Path2Models BMID000000141643: Styrene degradation
Organism: Mycobacterium bovis (strain BCG / Tokyo 172 / ATCC 35737 / TMC 1019)
4 reactions and 13 genes.
The model assigns no subsystems; reactions are grouped by the KEGG pathway of their KEGG reaction, so a group may be only a fragment of its pathway. Arrows are two-way because the pipeline did not curate directions.

1. 2-phenylacetamide amidohydrolase (MNXR706_i), EC 3.5.1.4
   H(+) + H2O + 2-phenylacetamide <-> H(+) + NH4(+) + phenylacetate  (intracellular)
   Genes: JTY_1297 or JTY_2371 or JTY_2904 or JTY_3194 or JTY_3446

2. R05551 (MNXR55043_i), EC 3.5.1.4, 3.5.1.49
   H2O + acrylamide <-> acrylate + NH4(+)  (intracellular)
   Genes: JTY_1297 or JTY_2371 or JTY_2904 or JTY_3194 or JTY_3446 or MetaCyc_GHDN_3368_MONOMER or MetaCyc_GHDN_3388_MONOMER or MetaCyc_GHDN_3408_MONOMER or MetaCyc_GHDN_1313_MONOMER or MetaCyc_GHDN_2398_MONOMER or MetaCyc_GHDN_2937_MONOMER or MetaCyc_GHDN_3230_MONOMER or MetaCyc_GHDN_3483_MONOMER

3. Acrylonitrile aminohydrolase (MNXR9964_i), EC 3.5.5.1, 3.5.5.5, 3.5.5.7
   H(+) + 2 H2O + acrylonitrile <-> H(+) + acrylate + NH4(+)  (intracellular)

4. acrylamide hydro-lyase (MNXR11690_i), EC 4.2.1.66, 4.2.1.84
   H2O + acrylonitrile <-> acrylamide  (intracellular)

Genes: JTY_1297, JTY_2371, JTY_2904, JTY_3194, JTY_3446, MetaCyc_GHDN_3368_MONOMER, MetaCyc_GHDN_3388_MONOMER, MetaCyc_GHDN_3408_MONOMER, MetaCyc_GHDN_1313_MONOMER, MetaCyc_GHDN_2398_MONOMER, MetaCyc_GHDN_2937_MONOMER, MetaCyc_GHDN_3230_MONOMER, MetaCyc_GHDN_3483_MONOMER